A KEGG organism pathway
Organism: Bdellovibrio bacteriovorus W (Prokaryotes > Bacteria > Bdellovibrionota > Bdellovibrio)
Derived from the reference map by orthology, which does not show that the pathway is active here.

## Reaction sequence 1 (genes listed for only part of it)
Step 1: Acetyl-CoA <=> Acetoacetyl-CoA. 2 Acetyl-CoA <=> CoA + Acetoacetyl-CoA (R00238, EC 2.3.1.9). Catalysed by acetyl-CoA C-acetyltransferase: BDW_07130, BDW_07215.
Step 2: Acetoacetyl-CoA + Acetyl-CoA => (S)-3-Hydroxy-3-methylglutaryl-CoA. Reaction R01978. No gene is listed for this step.
Step 3: (S)-3-Hydroxy-3-methylglutaryl-CoA => Acetoacetate + Acetyl-CoA. (S)-3-Hydroxy-3-methylglutaryl-CoA <=> Acetyl-CoA + Acetoacetate (R01360, EC 4.1.3.4). Catalysed by hydroxymethylglutaryl-CoA lyase: BDW_13170.
Step 4: Acetoacetate <=> (R)-3-Hydroxybutanoate. (R)-3-Hydroxybutanoate + NAD+ <=> Acetoacetate + NADH + H+ (R01361, EC 1.1.1.30). Catalysed by 3-hydroxybutyrate dehydrogenase: BDW_07820.
Step 5: From the product of step 3: Acetoacetate => Acetone. Reaction R01366. No gene is listed for this step.

## Further reactions
* Succinate semialdehyde => Succinate. Succinate semialdehyde + NAD+ + H2O <=> Succinate + NADH + H+ (R00713, EC 1.2.1.16). Catalysed by succinate-semialdehyde dehydrogenase / glutarate-semialdehyde dehydrogenase: BDW_06915.
* Succinate semialdehyde => Succinate. Succinate semialdehyde + NADP+ + H2O <=> Succinate + NADPH + H+ (R00714, EC 1.2.1.16, 1.2.1.79). Catalysed by succinate-semialdehyde dehydrogenase / glutarate-semialdehyde dehydrogenase: BDW_06915.
* Acetoacetate <=> Acetoacetyl-CoA. Succinyl-CoA + Acetoacetate <=> Succinate + Acetoacetyl-CoA (R00410, EC 2.8.3.5). Catalysed by 3-oxoacid CoA-transferase subunit A: BDW_07125; 3-oxoacid CoA-transferase subunit B: BDW_07120.
* Succinate <=> Fumarate. Quinone + Succinate <=> Hydroquinone + Fumarate (R02164, EC 1.3.5.1). Catalysed by succinate dehydrogenase flavoprotein subunit: sdhA (BDW_00100); succinate dehydrogenase iron-sulfur subunit: BDW_00105; succinate dehydrogenase cytochrome b subunit: BDW_00095.
* Crotonoyl-CoA <=> (S)-3-Hydroxybutanoyl-CoA. (S)-3-Hydroxybutanoyl-CoA <=> Crotonoyl-CoA + H2O (R03026, EC 4.2.1.150, 4.2.1.17). Catalysed by short-chain-enoyl-CoA hydratase: BDW_08175; 3-hydroxyacyl-CoA dehydrogenase / enoyl-CoA hydratase / 3-hydroxybutyryl-CoA epimerase: BDW_06800.
* (S)-3-Hydroxybutanoyl-CoA <=> Acetoacetyl-CoA. (S)-3-Hydroxybutanoyl-CoA + NAD+ <=> Acetoacetyl-CoA + NADH + H+ (R01975, EC 1.1.1.35). Catalysed by 3-hydroxyacyl-CoA dehydrogenase / enoyl-CoA hydratase / 3-hydroxybutyryl-CoA epimerase: BDW_06800.
* (S)-3-Hydroxybutanoyl-CoA <=> Acetoacetyl-CoA. (S)-3-Hydroxybutanoyl-CoA + NADP+ <=> Acetoacetyl-CoA + NADPH + H+ (R01976, EC 1.1.1.157). Catalysed by 3-hydroxybutyryl-CoA dehydrogenase: BDW_08180.
* (S)-3-Hydroxybutanoyl-CoA <=> (R)-3-Hydroxybutanoyl-CoA (R03276, EC 5.1.2.3). Catalysed by 3-hydroxyacyl-CoA dehydrogenase / enoyl-CoA hydratase / 3-hydroxybutyryl-CoA epimerase: BDW_06800.
* (R)-3-Hydroxybutanoyl-CoA <=> Crotonoyl-CoA. (R)-3-Hydroxybutanoyl-CoA <=> Crotonoyl-CoA + H2O (R03027, EC 4.2.1.55). Catalysed by 3-hydroxybutyryl-CoA dehydratase: BDW_02615.

Name of this pathway: Butanoate metabolism - Bdellovibrio bacteriovorus W
KEGG pathway bbw00650
Class: Metabolism > Carbohydrate metabolism
